One subsystem of SRR9220802.asm1 (Gibbons-Lab/2021_microbiome_course_data), a genome-scale metabolic model of an organism or community that the file does not name: 4 reactions and 1 gene.
The model file names no subsystems; reactions are grouped by the subsystem or pathway that their identifiers have in BiGG, VMH, KEGG or MetaCyc, so a group may be only a fragment of its pathway.

- 5-Oxo-4,5-dihydrofuran-2-acetate + H2O -> 3-Oxoadipate + H+ in the cytosol. 3-oxoadipate enol-lactone hydrolase (EC 3.1.1.24), no gene assigned. Rhea 10184, 10185; KEGG R02991; MetaNetX MNXR102247.
- 3-Oxoadipate + Succinyl-CoA -> 3-Oxoadipyl-CoA + Succinate in the cytosol. 3-oxoadipate CoA-transferase (EC 2.8.3.6), no gene assigned. Rhea 12048, 12049; KEGG R02990; MetaNetX MNXR94940.
- 3,4-Dihydroxybenzoate + O2 -> Cis,cis-Butadiene-1,2,4-tricarboxylate + 2 H+ in the cytosol. Protocatechuate 3 4 dioxygenase (EC 1.13.11.3), no gene assigned. Rhea 10084, 10085; KEGG R01631; MetaNetX MNXR102399.
- Cis,cis-Butadiene-1,2,4-tricarboxylate + H+ -> 4-Carboxymuconolactone in the cytosol. 3 carboxy cis cis muconate cycloisomerase (EC 5.5.1.2), encoded by k141_16_446. Rhea 23656, 23657; KEGG R03307; MetaNetX MNXR101765.

Subsystem: Aromatic Compounds Degradation, B Ketoadipate pathway